1262792.0 (lanl/friendlyNets): Glyoxylate and dicarboxylate metabolism
Organism: Clostridium sp. CAG:299
4 reactions and 7 genes.
The model file names no subsystems; reactions are grouped by the subsystem or pathway that their identifiers have in BiGG, VMH, KEGG or MetaCyc, so a group may be only a fragment of its pathway.

reaction | equation | compartment | EC | gene rule | PMID
(3R)-3-Hydroxybutanoyl-CoA hydro-lyase | (R)-3-Hydroxybutanoyl-CoA <-> Crotonyl-CoA + H2O | cytosol | 4.2.1.55 | CDD40182.1 | -
(R,R)-tartrate hydro-lyase (oxaloacetate-forming) | Tartrate -> H2O + Oxaloacetate | cytosol | 4.2.1.32 | CDD41540.1 or CDD41541.1 | -
4-hydroxy-2-oxoglutarate glyoxylate-lyase (pyruvate-forming) | 4-Hydroxy-2-oxoglutarate <-> Glyoxalate + Pyruvate | cytosol | 4.1.3.16, 4.1.3.42 | (CDD44606.1 or CDD43999.1) and (CDD44606.1 or CDD43999.1) | -
2-Phosphoglycolate phosphohydrolase | 2-Phosphoglycolate + H2O -> Glycolate + Phosphate | cytosol | 3.1.3.18 | CDD44220.1 or CDD38396.1 | -